Membrane Lipid Metabolism in Parasutterella excrementihominis YIT 11859
Subsystem of EMBL GEMs Parasutterella excrementihominis YIT 11859, a genome-scale metabolic model of Parasutterella excrementihominis YIT 11859. It holds 24 reactions and 13 genes.
The model file names no subsystems; reactions are grouped by the subsystem or pathway that their identifiers have in BiGG, VMH, KEGG or MetaCyc, so a group may be only a fragment of its pathway.

reaction | equation | compartment | EC | gene rule | PMID
ACACT3r: Acetyl-CoA C-acyltransferase (hexanoyl-CoA) (r) | Acetyl-CoA + Hexanoyl-CoA (n-C6:0CoA) ⇌ 3-Oxooctanoyl-CoA + CoA | cytosol | 2.3.1.9 | - | -
ACACT6r: Acetyl-CoA C-acyltransferase (dodecanoyl-CoA) (r) | Acetyl-CoA + Dodecanoyl-CoA (n-C12:0CoA) ⇌ 3-Oxotetradecanoyl-CoA + CoA | cytosol | 2.3.1.9 | - | -
HACD6: 3-hydroxyacyl-CoA dehydrogenase (3-oxotetradecanoyl-CoA) | 3-Oxotetradecanoyl-CoA + H+ + NADH ⇌ (S)-3-Hydroxytetradecanoyl-CoA + NAD+ | cytosol | 1.1.1.35 | - | -
ECOAH6: 3-hydroxyacyl-CoA dehydratase (3-hydroxytetradecanoyl-CoA) | (S)-3-Hydroxytetradecanoyl-CoA ⇌ H2O + Trans-Tetradec-2-enoyl-CoA | cytosol | 4.2.1.74 | HMPREF9439_RS11835 [WP_008810213_1] | -
CTECOAI6: 3-cis-2-trans-enoyl-CoA isomerase | Tetradecenoyl-CoA (n-C14:1CoA) ⇌ Trans-Tetradec-2-enoyl-CoA | cytosol | 5.3.3.8 | HMPREF9439_RS11835 [WP_008810213_1] | -
ACCOAC: Acetyl-CoA carboxylase | Acetyl-CoA + ATP + Bicarbonate → ADP + H+ + Malonyl-CoA + Phosphate | cytosol | 6.4.1.2 | accB [WP_008810651_1] and HMPREF9439_RS00755 [WP_008810897_1] and accD [WP_008811076_1] and accC [WP_008863667_1] | -
MCOATA: Malonyl-CoA-ACP transacylase | Acyl carrier protein + Malonyl-CoA ⇌ CoA + Malonyl-[acyl-carrier protein] | cytosol | 2.3.1.86 | fabD [WP_008863570_1] or (acpP [WP_008810964_1] and fabD [WP_008863570_1]) | -
C120SN: Fatty acid biosynthesis (n-C12:0) | Acetoacetyl-ACP + 14 H+ + 4 Malonyl-[acyl-carrier protein] + 10 NADPH → 4 Acyl carrier protein + 4 CO2 + Dodecanoyl-ACP (n-C12:0ACP) + 5 H2O + 10 NADP+ | cytosol | - | HMPREF9439_RS06640 [WP_008810749_1] and fabF [WP_008810965_1] and fabZ [WP_008812020_1] and fabG [WP_008863571_1] | -
ACOATA: Acetyl-CoA ACP transacylase | Acyl carrier protein + Acetyl-CoA ⇌ Acetyl-ACP + CoA | cytosol | 2.3.1.86 | fabF [WP_008810965_1] or HMPREF9439_RS02400 [WP_008863569_1] or (acpP [WP_008810964_1] and HMPREF9439_RS02400 [WP_008863569_1]) | -
KAS14: Beta-ketoacyl-ACP synthase | Acetyl-ACP + H+ + Malonyl-[acyl-carrier protein] → Acyl carrier protein + Acetoacetyl-ACP + CO2 | cytosol | 2.3.1.86 | fabF [WP_008810965_1] or HMPREF9439_RS02400 [WP_008863569_1] | -
C140SN: Fatty acid biosynthesis (n-C14:0) | Acetoacetyl-ACP + 17 H+ + 5 Malonyl-[acyl-carrier protein] + 12 NADPH → 5 Acyl carrier protein + 5 CO2 + 6 H2O + Myristoyl-ACP (n-C14:0ACP) + 12 NADP+ | cytosol | - | HMPREF9439_RS06640 [WP_008810749_1] and fabF [WP_008810965_1] and fabZ [WP_008812020_1] and fabG [WP_008863571_1] | -
C160SN: Fatty acid biosynthesis (n-C16:0) | Acetoacetyl-ACP + 20 H+ + 6 Malonyl-[acyl-carrier protein] + 14 NADPH → 6 Acyl carrier protein + 6 CO2 + 7 H2O + 14 NADP+ + Palmitoyl-ACP (n-C16:0ACP) | cytosol | - | HMPREF9439_RS06640 [WP_008810749_1] and fabF [WP_008810965_1] and fabZ [WP_008812020_1] and fabG [WP_008863571_1] | -
KAS16: 3-hydroxy-myristoyl-ACP synthesis | Dodecanoyl-ACP (n-C12:0ACP) + 2 H+ + Malonyl-[acyl-carrier protein] + NADPH → (R)-3-Hydroxytetradecanoyl-[acyl-carrier protein] + Acyl carrier protein + CO2 + NADP+ | cytosol | - | fabF [WP_008810965_1] and fabG [WP_008863571_1] | -
KAS15: Beta-ketoacyl-ACP synthase (2) | Acetyl-CoA + H+ + Malonyl-[acyl-carrier protein] → Acetoacetyl-ACP + CO2 + CoA | cytosol | 2.3.1.180 | fabF [WP_008810965_1] or HMPREF9439_RS02400 [WP_008863569_1] | -
MACPD: Malonyl-ACP decarboxylase | H+ + Malonyl-[acyl-carrier protein] → Acetyl-ACP + CO2 | cytosol | 4.1.1.87 | fabF [WP_008810965_1] or HMPREF9439_RS02400 [WP_008863569_1] | -
CTECOAI7: 3-cis-2-trans-enoyl-CoA isomerase | Hexadecenoyl-CoA (n-C16:1CoA) ⇌ Trans-Hexadec-2-enoyl-CoA | cytosol | 5.3.3.8 | HMPREF9439_RS11835 [WP_008810213_1] | -
ECOAH7: 3-hydroxyacyl-CoA dehydratase (3-hydroxyhexadecanoyl-CoA) | (S)-3-Hydroxyhexadecanoyl-CoA ⇌ H2O + Trans-Hexadec-2-enoyl-CoA | cytosol | 4.2.1.74 | HMPREF9439_RS11835 [WP_008810213_1] | -
CTECOAI8: 3-cis-2-trans-enoyl-CoA isomerase | Octadecenoyl-CoA (n-C18:1CoA) ⇌ Trans-Octadec-2-enoyl-CoA | cytosol | 5.3.3.8 | HMPREF9439_RS11835 [WP_008810213_1] | -
ECOAH8: 3-hydroxyacyl-CoA dehydratase (3-hydroxyoctadecanoyl-CoA) | (S)-3-Hydroxyoctadecanoyl-CoA ⇌ H2O + Trans-Octadec-2-enoyl-CoA | cytosol | 4.2.1.134 | HMPREF9439_RS11835 [WP_008810213_1] | -
ECOAH1: 3-hydroxyacyl-CoA dehydratase (3-hydroxybutanoyl-CoA) | (S)-3-Hydroxybutanoyl-CoA ⇌ Crotonoyl-CoA + H2O | cytosol | 4.2.1.55 | HMPREF9439_RS11835 [WP_008810213_1] | -
ECOAH2: 3-hydroxyacyl-CoA dehydratase (3-hydroxyhexanoyl-CoA) | (S)-3-Hydroxyhexanoyl-CoA ⇌ H2O + Trans-Hex-2-enoyl-CoA | cytosol | 4.2.1.74 | HMPREF9439_RS11835 [WP_008810213_1] | -
ECOAH4: 3-hydroxyacyl-CoA dehydratase (3-hydroxydecanoyl-CoA) | (S)-3-Hydroxydecanoyl-CoA ⇌ Trans-Dec-2-enoyl-CoA + H2O | cytosol | 4.2.1.74 | HMPREF9439_RS11835 [WP_008810213_1] | -
CDAPPA_EC: CDP-Diacylglycerol pyrophostatase (Ecoli) | H2O + 0.02 CDPdiacylglycerol (E coli) → CMP + 2 H+ + 0.02 Phosphatidate (E.coli) | cytosol | - | - | -
DASYN_EC: CDP-Diacylglycerol synthetase (Ecoli) | CTP + H+ + 0.02 Phosphatidate (E.coli) ⇌ Diphosphate + 0.02 CDPdiacylglycerol (E coli) | cytosol | - | HMPREF9439_RS00330 [WP_008812014_1] | -

Genes: accB, HMPREF9439_RS00755, accD, accC, fabF, HMPREF9439_RS02400, acpP, HMPREF9439_RS06640, fabZ, fabG, HMPREF9439_RS11835, HMPREF9439_RS00330, fabD